Reactions with no subsystem in Corynebacterium pseudotuberculosis (strain FRC41) (part 1 of 4)
Subsystem of Path2Models BMID000000140780, a genome-scale metabolic model of Corynebacterium pseudotuberculosis (strain FRC41). It holds 547 reactions and 281 genes.

- 2 H2O + formaldehyde ⇌ methanol + hydrogen peroxide in the intracellular. methanol:hydrogen-peroxide oxidoreductase (EC 1.11.1.21, 1.11.1.6, 1.11.1.7), encoded by cpfrc_00175.
- isocitrate(3-) ⇌ citrate in the intracellular. citrate hydroxymutase (EC 4.2.1.3), encoded by cpfrc_01081.
- citrate ⇌ acetate + oxaloacetate in the intracellular. citrate oxaloacetate-lyase (forming acetate from the pro-S carboxymethyl group of citrate) (EC 4.1.3.6), encoded by cpfrc_00651 or cpfrc_01161 or cpfrc_00607.
- H(+) + thioredoxin + trioxidosulfanidosulfate(1-) + O-acetyl-L-serine zwitterion ⇌ thioredoxin disulfide + acetate + L-cysteine zwitterion + HSO(3)(-) in the intracellular. O3-acetyl-L-serine:thiosulfate 2-amino-2-carboxyethyltransferase (reducing, L-cysteine-forming) (EC 2.5.1.47, 2.5.1.49, 4.2.99.8), encoded by cpfrc_01698 or cpfrc_00459.
- H2O + 1D-myo-inositol 2-acetamido-2-deoxy-alpha-D-glucopyranoside ⇌ acetate + 6-(alpha-D-glucosazaniumyl)-1D-myo-inositol in the intracellular. MNXR64029_i (EC 3.5.1.103), encoded by MetaCyc_GH5Y_793_MONOMER.
- H(+) + acetate + 6-(alpha-D-glucosaminyl)-1-phosphatidyl-1D-myo-inositol ⇌ a 6-(N-acetyl-D-glucosaminyl)-1-phosphatidyl-1D-myo-inositol + H2O in the intracellular. MNXR49050_i (EC 3.5.1.89), encoded by MetaCyc_GH5Y_747_MONOMER.
- H(+) + S-adenosyl-L-homocysteine + acetate + precorrin-6A ⇌ precorrin-5(8-) + S-adenosyl-L-methionine + H2O in the intracellular. MNXR32316_i (EC 2.1.1.152), encoded by MetaCyc_GH5Y_652_MONOMER.
- 2 5'-deoxyadenosine + 2 L-methionine zwitterion + a [lipoyl-carrier protein] N6-lipoyl-L-lysine ⇌ 2 S-adenosyl-L-methionine + a [lipoyl-carrier protein] N6-octanoyl-L-lysine + 2 hydrogen sulfide in the intracellular. MNXR63990_i (EC 2.8.1.8), encoded by MetaCyc_GH5Y_1482_MONOMER.
- ATP + octanoate + lipoylprotein ⇌ diphosphate(3-) + AMP + a [lipoyl-carrier protein] N6-octanoyl-L-lysine in the intracellular. MNXR63877_i, no gene assigned.
- an octanoyl-[acp] + lipoylprotein ⇌ a [lipoyl-carrier protein] N6-octanoyl-L-lysine + holo-[acyl-carrier protein] in the intracellular. MNXR63989_i (EC 2.3.1.181), encoded by MetaCyc_GH5Y_1481_MONOMER.
- H2O + a palmitoyl-[acp] ⇌ H(+) + palmitate + holo-[acyl-carrier protein] in the intracellular. MNXR37887_i (EC 3.1.2.14), no gene assigned.
- CO(2) + a 3-oxo-palmitoyl-[acp] + holo-[acyl-carrier protein] ⇌ a myristoyl-[acp] + a malonyl-[acp] in the intracellular. MNXR37885_i (EC 2.3.1.41), no gene assigned.
- H(+) + NADH(2-) + a trans tetradec-2-enoyl-[acp] ⇌ a myristoyl-[acp] + NAD(+) in the intracellular. MNXR23953_i (EC 1.3.1.9), no gene assigned.
- H(+) + NADPH + a trans tetradec-2-enoyl-[acp] ⇌ NADP(+) + a myristoyl-[acp] in the intracellular. MNXR23880_i (EC 1.3.1.39), no gene assigned.
- H(+) + a myristoyl-[acp] + malonyl-CoA ⇌ CoA + CO(2) + a 3-oxo-palmitoyl-[acp] in the intracellular. MNXR63797_i (EC 2.3.1.41), encoded by MetaCyc_GH5Y_1693_MONOMER.
- H(+) + NADPH + a 3-oxo-palmitoyl-[acp] ⇌ an (R)-3-hydroxypalmitoyl-[acp] + NADP(+) in the intracellular. MNXR23882_i (EC 1.1.1.100), encoded by MetaCyc_GH5Y_1693_MONOMER.
- H2O + a trans hexadecenoyl-[acp] ⇌ an (R)-3-hydroxypalmitoyl-[acp] in the intracellular. MNXR20008_i (EC 4.2.1.59), encoded by MetaCyc_GH5Y_1693_MONOMER.
- H(+) + NADPH + precorrin-6A ⇌ NADP(+) + precorrin-6B in the intracellular. MNXR32099_i (EC 1.3.1.54), encoded by MetaCyc_GH5Y_1059_MONOMER.
- (4S)-4-hydroxy-2,3,4,5-tetrahydro-(2S)-dipicolinate + NADPH + H(+) ⇌ (S)-2,3,4,5-tetrahydrodipicolinate(2-) + NADP(+) + H2O in the intracellular. RXN-14014, encoded by MetaCyc_GH5Y_1308_MONOMER.
- H(+) + cobalt-precorrin-6A + NADPH ⇌ cobalt-precorrin-6B + NADP(+) in the intracellular. MNXR1262_i, no gene assigned.
- H(+) + S-adenosyl-L-homocysteine + cobalt-precorrin-7 ⇌ S-adenosyl-L-methionine + cobalt-precorrin-6B in the intracellular. MNXR17541_i (EC 2.1.1.-), no gene assigned.
- precorrin-7: C44H52N4O14 + S-adenosyl-L-methionine ⇌ precorrin-8X(7-) + S-adenosyl-L-homocysteine + 2 H(+) in the intracellular. RXN-13826, encoded by MetaCyc_GH5Y_1061_MONOMER.
- precorrin-6B + S-adenosyl-L-methionine ⇌ precorrin-7: C44H52N4O14 + S-adenosyl-L-homocysteine + CO(2) + 3 H(+) in the intracellular. RXN-13824, encoded by MetaCyc_GH5Y_1061_MONOMER.
- S-adenosyl-L-homocysteine + cobalt-precorrin-5A ⇌ S-adenosyl-L-methionine + cobalt-precorrin-4 in the intracellular. MNXR37817_i (EC 2.1.1.133), encoded by MetaCyc_GH5Y_1060_MONOMER.
- H(+) + S-adenosyl-L-methionine + cobalt-precorrin-3 ⇌ S-adenosyl-L-homocysteine + cobalt-precorrin-4 in the intracellular. MNXR37816_i (EC 2.1.1.131), encoded by MetaCyc_GH5Y_1058_MONOMER.
- H(+) + S-adenosyl-L-homocysteine + N1-methylguanine9 in tRNA ⇌ guanine9 in tRNA + S-adenosyl-L-methionine in the intracellular. MNXR57541_i (EC 2.1.1.221), encoded by MetaCyc_GH5Y_1364_MONOMER.
- 2 H(+) + precorrin-4(8-) + S-adenosyl-L-homocysteine ⇌ S-adenosyl-L-methionine + precorrin-3B in the intracellular. MNXR36765_i (EC 2.1.1.131), encoded by MetaCyc_GH5Y_1058_MONOMER.
- H2O + NAD(+) + precorrin-3B ⇌ H(+) + NADH(2-) + precorrin-3A(7-) + dioxygen in the intracellular. MNXR37261_i (EC 1.14.13.83), encoded by MetaCyc_GH5Y_1056_MONOMER.
- CoA + pyruvate + NAD(+) ⇌ NADH(2-) + CO(2) + acetyl-CoA(4-) in the intracellular. pyruvate:NAD+ 2-oxidoreductase (CoA-acetylating) (EC 1.2.1.-, 1.2.1.51, 1.2.4.1, 1.8.1.4, 2.3.1.12), encoded by cpfrc_00239 or cpfrc_00251 or cpfrc_00477 or cpfrc_01505 or MetaCyc_GH5Y_1804_MONOMER.
- acetyl-CoA(4-) + Carboxybiotin-carboxyl-carrier protein ⇌ malonyl-CoA(5-) + Holo-[carboxylase] in the intracellular. Acetyl-CoA:carbon-dioxide ligase (ADP-forming) (EC 6.4.1.2), encoded by cpfrc_00609 or cpfrc_00481.
- ATP + bicarbonate + Holo-[carboxylase] ⇌ Carboxybiotin-carboxyl-carrier protein + ADP + phosphate in the intracellular. biotin-carboxyl-carrier-protein:carbon-dioxide ligase (ADP-forming) (EC 6.3.4.14), encoded by cpfrc_00481 or cpfrc_00609.
- H(+) + NADH(2-) + acetyl-CoA(4-) + acetaldehyde ⇌ CoA + acetoin + NAD(+) in the intracellular. acetyl-CoA:acetoin O-acetyltransferase (EC 2.3.1.190), no gene assigned.
- CoA + 2-oxoglutarate + NAD(+) ⇌ NADH(2-) + CO(2) + succinyl-CoA(5-) in the intracellular. 2-Oxoglutarate dehydrogenase complex (EC 1.2.1.52, 1.2.4.2, 1.8.1.4, 2.3.1.61), encoded by cpfrc_00239 or cpfrc_00477 or cpfrc_01438.
- 2 H(+) + 2-oxoglutarate + Enzyme N6-(lipoyl)lysine ⇌ CO(2) + [Dihydrolipoyllysine-residue succinyltransferase] S-succinyldihydrolipoyllysine in the intracellular. 2-oxoglutarate:[dihydrolipoyllysine-residue succinyltransferase]-lipoyllysine 2-oxidoreductase (decarboxylating, acceptor-succinylating) (EC 1.2.4.2), encoded by cpfrc_00239 or cpfrc_00477 or cpfrc_01438.
- NAD(+) + (2R,3S)-3-isopropylmalate(2-) ⇌ NADH(2-) + CO(2) + 4-methyl-2-oxopentanoate in the intracellular. RXN-13158.c (EC 1.1.1.85), encoded by cpfrc_00900 or MetaCyc_GH5Y_925_MONOMER.
- 2 H(+) + 2-Methyl-4-amino-5-hydroxymethylpyrimidine diphosphate + 2-(2-carboxy-4-methylthiazol-5-yl)ethyl phosphate ⇌ diphosphate(3-) + CO(2) + thiamine(1+) monophosphate(2-) in the intracellular. MNXR62640_i (EC 2.5.1.3), no gene assigned.
- CO(2) + a 3-oxo-dodecanoyl-[acp] + holo-[acyl-carrier protein] ⇌ a decanoyl-[acp] + a malonyl-[acp] in the intracellular. MNXR37883_i (EC 2.3.1.41), no gene assigned.
- H(+) + NADH(2-) + a trans-Δ2-decenoyl-[acp] ⇌ a decanoyl-[acp] + NAD(+) in the intracellular. MNXR23951_i (EC 1.3.1.9), no gene assigned.
- H(+) + a decanoyl-[acp] + malonyl-CoA ⇌ CoA + CO(2) + a 3-oxo-dodecanoyl-[acp] in the intracellular. MNXR63795_i (EC 2.3.1.41), encoded by MetaCyc_GH5Y_1693_MONOMER.
- H(+) + NADPH + a 3-oxo-dodecanoyl-[acp] ⇌ a (R)-3-hydroxydodecanoyl-[acp] + NADP(+) in the intracellular. MNXR23874_i (EC 1.1.1.100), encoded by MetaCyc_GH5Y_1693_MONOMER.
- H2O + a trans dodec-2-enoyl-[acp] ⇌ a (R)-3-hydroxydodecanoyl-[acp] in the intracellular. MNXR23875_i (EC 4.2.1.59), no gene assigned.
- H(+) + 2 reduced ferredoxin + NADP(+) ⇌ 2 oxidized ferredoxin + NADPH in the intracellular. Ferredoxin:NADP+ oxidoreductase (EC 1.18.1.2), encoded by MetaCyc_GH5Y_1889_MONOMER.
- reduced ferredoxin + an oxidized plastocyanin ⇌ oxidized ferredoxin + hnu + a reduced plastocyanin in the intracellular. plastocyanin:ferredoxin oxidoreductase (light-dependent) (EC 1.97.1.12), no gene assigned.
- 2 plastoquinol-9 + dioxygen ⇌ 2 plastoquinone-9 + 2 H2O + 4 hnu in the intracellular. MNXR26753_i (EC 1.10.3.9), no gene assigned.
- 2 H(+) + plastoquinol-9 + 2 an oxidized plastocyanin ⇌ 4 H(+) + plastoquinone-9 + 2 a reduced plastocyanin in the intracellular. Plastoquinol:oxidized-plastocyanin oxidoreductase (EC 1.10.9.1, 1.10.99.1), no gene assigned.
- plastoquinol-9 + 9,9',15-tri-cis-zeta-carotene ⇌ plastoquinone-9 + 15,9'-di-cis-phytofluene in the intracellular. MNXR22015_i (EC 1.3.5.5), encoded by MetaCyc_GH5Y_2142_MONOMER.
- plastoquinol-9 + 15,9'-di-cis-phytofluene ⇌ plastoquinone-9 + 15-cis-phytoene in the intracellular. MNXR22014_i (EC 1.3.5.5), encoded by MetaCyc_GH5Y_2142_MONOMER.
- 2 plastoquinol-9 + 9,9',15-tri-cis-zeta-carotene ⇌ 2 plastoquinone-9 + 15-cis-phytoene in the intracellular. MNXR21412_i (EC 1.3.5.5), encoded by MetaCyc_GH5Y_2142_MONOMER.
- 2 trans,trans,cis-Geranylgeranyl diphosphate ⇌ 2 diphosphate(3-) + 15-cis-phytoene in the intracellular. MNXR62927_i (EC 2.5.1.32), encoded by MetaCyc_GH5Y_2141_MONOMER.
- 2'-deoxyribonucleoside triphosphate + DNA ⇌ diphosphate(3-) + DNA in the intracellular. Deoxynucleoside triphosphate:DNA deoxynucleotidyltransferase (EC 2.7.7.31, 2.7.7.49, 2.7.7.7), encoded by MetaCyc_GH5Y_2_MONOMER or MetaCyc_GH5Y_155_MONOMER or MetaCyc_GH5Y_167_MONOMER or MetaCyc_GH5Y_239_MONOMER or MetaCyc_GH5Y_959_MONOMER or MetaCyc_GH5Y_1417_MONOMER or MetaCyc_GH5Y_1425_MONOMER or MetaCyc_GH5Y_1619_MONOMER.
- H2O + DNA ⇌ a 5'-phospho terminated DNA + a 3'-hydroxy terminated DNA in the intracellular. MNXR61647_i (EC 3.1.21.7), encoded by MetaCyc_GH5Y_700_MONOMER.
- DNA ⇌ DNA + a nucleoside monophosphate in the intracellular. MNXR36846_i (EC 3.1.11.2), encoded by MetaCyc_GH5Y_1879_MONOMER.
- a nucleoside monophosphate ⇌ RNase II degradation substrate mRNA in the intracellular. MNXR36848_i (EC 3.1.13.1), encoded by MetaCyc_GH5Y_1532_MONOMER.
- a tRNA precursor with a 5' extension and a long 3' trailer ⇌ a tRNA precursor with a 5' extension and a short 3' extension + a nucleoside monophosphate in the intracellular. MNXR37998_i (EC 3.1.13.1), encoded by MetaCyc_GH5Y_1532_MONOMER.
- ribonucleoside diphosphate + a tRNA precursor with a 5' extension ⇌ a tRNA precursor with a 5' extension and a short 3' extension + phosphate in the intracellular. MNXR37999_i (EC 2.7.7.56), encoded by MetaCyc_GH5Y_1704_MONOMER.
- a tRNA precursor with a 5' extension and a short 3' extension ⇌ a tRNA precursor with a 5' extension + a nucleoside monophosphate in the intracellular. MNXR38001_i (EC 3.1.13.5), no gene assigned.
- a tRNA precursor with a 5' extension and a long 3' trailer ⇌ a tRNA precursor with a 5' extension + a nucleoside monophosphate in the intracellular. MNXR37944_i (EC 3.1.13.1), encoded by MetaCyc_GH5Y_1532_MONOMER.
- a tRNA precursor with a 5' extension ⇌ a single-stranded RNA + an uncharged tRNA in the intracellular. MNXR24308_i (EC 3.1.26.5), encoded by MetaCyc_GH5Y_2170_MONOMER.
- RNase E degradation substrate mRNA ⇌ a single-stranded RNA in the intracellular. MNXR19661_i (EC 3.1.26.12), encoded by MetaCyc_GH5Y_1634_MONOMER.
- 5S rRNA + 2 a single-stranded RNA ⇌ 9S rRNA in the intracellular. MNXR24322_i (EC 3.1.26.12), encoded by MetaCyc_GH5Y_1634_MONOMER.
- RNase G degradation substrate mRNA ⇌ 2 a single-stranded RNA in the intracellular. MNXR24323_i (EC 3.1.26.12), encoded by MetaCyc_GH5Y_1634_MONOMER.
- RNase III mRNA processing substrate ⇌ RNase III processing product mRNA + 2 a single-stranded RNA in the intracellular. MNXR19663_i (EC 3.1.26.3), encoded by MetaCyc_GH5Y_1237_MONOMER or MetaCyc_GH5Y_1378_MONOMER.
- a tRNA precursor with a 5' extension and a short 3' extension ⇌ a single-stranded RNA + a tRNA precursor with a short 3' extension in the intracellular. MNXR19665_i (EC 3.1.26.5), encoded by MetaCyc_GH5Y_2170_MONOMER.
- RNase E mRNA processing substrate ⇌ RNase E processing product mRNA + a single-stranded RNA in the intracellular. MNXR24321_i (EC 3.1.26.12), encoded by MetaCyc_GH5Y_1634_MONOMER.
- a tRNA precursor with a short 3' extension ⇌ an uncharged tRNA + a nucleoside monophosphate in the intracellular. MNXR38002_i (EC 3.1.13.5), no gene assigned.
- ribonucleoside diphosphate + an uncharged tRNA ⇌ a tRNA precursor with a short 3' extension + phosphate in the intracellular. MNXR38000_i (EC 2.7.7.56), encoded by MetaCyc_GH5Y_1704_MONOMER.
- a nucleoside monophosphate ⇌ mutated tRNA in the intracellular. MNXR38004_i (EC 3.1.13.1), encoded by MetaCyc_GH5Y_1532_MONOMER.
- H2O + single-stranded DNA ⇌ a single-stranded oligodeoxyribonucleotide + a nucleoside monophosphate in the intracellular. MNXR61637_i (EC 3.1.11.6), encoded by MetaCyc_GH5Y_764_MONOMER or MetaCyc_GH5Y_765_MONOMER.
- H2O + a RNA-DNA hybrid ⇌ DNA + a nucleoside monophosphate in the intracellular. MNXR61655_i (EC 3.1.26.4), encoded by MetaCyc_GH5Y_1358_MONOMER.
- DNA + NAD(+) + (deoxynucleotides)(m) ⇌ AMP + beta-nicotinamide D-ribonucleotide + (deoxynucleotides)(m) in the intracellular. MNXR61938_i (EC 6.5.1.2), encoded by MetaCyc_GH5Y_894_MONOMER.
- DNA + 2,6-diamino-5-formamido-4-hydroxypyrimidine ⇌ a DNA containing ring-opened 7-methylguanine + H2O in the intracellular. MNXR36914_i (EC 3.2.2.23), encoded by MetaCyc_GH5Y_2108_MONOMER or MetaCyc_GH5Y_1377_MONOMER.
- a polycistronic tRNA precursor ⇌ a tRNA precursor with a 5' extension and a short 3' extension + a polycistronic tRNA precursor in the intracellular. MNXR24313_i (EC 3.1.26.12), encoded by MetaCyc_GH5Y_1634_MONOMER.
- a polycistronic tRNA precursor ⇌ a polycistronic tRNA precursor + a tRNA precursor with a 5' extension and a long 3' trailer in the intracellular. MNXR24306_i (EC 3.1.26.12), encoded by MetaCyc_GH5Y_1634_MONOMER.
- H(+) + diphosphate(3-) + AMP + desacetylmycothiol ⇌ ATP + 6-(alpha-D-glucosazaniumyl)-1D-myo-inositol + L-cysteine zwitterion in the intracellular. MNXR55151_i (EC 6.3.1.13), encoded by MetaCyc_GH5Y_1086_MONOMER.
- L-cysteine zwitterion + a [ThiI sulfur-carrier protein]-L-cysteine ⇌ a [ThiI sulfur-carrier protein]-S-sulfanylcysteine + L-alanine zwitterion in the intracellular. MNXR49832_i (EC 2.8.1.7), encoded by MetaCyc_GH5Y_1124_MONOMER.
- a ThiI sulfur-carrier protein + AMP + a thiocarboxy-adenylated-[ThiS-Protein] ⇌ a [ThiI sulfur-carrier protein]-S-sulfanylcysteine + a carboxy-adenylated-[ThiS sulfur-carrier protein] in the intracellular. MNXR24016_i, no gene assigned.
- AMP + an L-cysteine desulfurase + a thiocarboxy-adenylated-[ThiS-Protein] ⇌ an [L-cysteine desulfurase]-S-sulfanyl-L-cysteine + a carboxy-adenylated-[ThiS sulfur-carrier protein] in the intracellular. MNXR22265_i, no gene assigned.
- an L-cysteine desulfurase + S-sulfanyl-[acceptor] ⇌ an [L-cysteine desulfurase]-S-sulfanyl-L-cysteine + a sulfur acceptor in the intracellular. MNXR49618_i, encoded by MetaCyc_GH5Y_1124_MONOMER.
- L-cysteine zwitterion + an L-cysteine desulfurase ⇌ L-alanine zwitterion + an [L-cysteine desulfurase]-S-sulfanyl-L-cysteine in the intracellular. MNXR24160_i (EC 2.8.1.7), encoded by MetaCyc_GH5Y_1124_MONOMER.
- H(+) + L-cysteine zwitterion + a sulfur acceptor ⇌ L-alanine zwitterion + S-sulfanyl-[acceptor] in the intracellular. MNXR62633_i (EC 2.8.1.7), encoded by MetaCyc_GH5Y_1124_MONOMER.
- H(+) + S-adenosyl-L-homocysteine + 5'-deoxyadenosine + L-methionine zwitterion + an unsulfurated sulfur acceptor + 2-methylthio-N-6-isopentyl adenosine-37 tRNA ⇌ 2 S-adenosyl-L-methionine + N-6-isopentyl adenosine-37 tRNA + S-sulfanyl-[acceptor] in the intracellular. MNXR49860_i (EC 2.8.1.-), encoded by MetaCyc_GH5Y_1290_MONOMER.
- H(+) + biotin + 2 5'-deoxyadenosine + 2 L-methionine zwitterion + an unsulfurated sulfur acceptor ⇌ dethiobiotin(1-) + 2 S-adenosyl-L-methionine + S-sulfanyl-[acceptor] in the intracellular. MNXR49040_i (EC 2.8.1.6), encoded by MetaCyc_GH5Y_66_MONOMER or MetaCyc_GH5Y_936_MONOMER.
- H(+) + S-adenosyl-L-homocysteine + N1-methylguanine37 in tRNA ⇌ guanine37 in tRNA + S-adenosyl-L-methionine in the intracellular. MNXR57540_i (EC 2.1.1.228), encoded by MetaCyc_GH5Y_1364_MONOMER.
- H(+) + S-adenosyl-L-homocysteine + a phospholipid cyclopropane fatty acid ⇌ a phospholipid olefinic fatty acid + S-adenosyl-L-methionine in the intracellular. S-Adenosyl-L-methionine:unsaturated-phospholipid methyltransferase (cyclizing) (EC 2.1.1.79), encoded by MetaCyc_GH5Y_1048_MONOMER.
- 2 H(+) + an epoxyqueuosine34 in tRNA + adenine + L-methionine zwitterion ⇌ a 7-aminomethyl-7-deazaguanosine34 in tRNA + S-adenosyl-L-methionine in the intracellular. MNXR24120_i (EC 2.4.99.17), no gene assigned.
- 7-ammoniomethyl-7-deazaguanine + a guanine34 in tRNA ⇌ a 7-aminomethyl-7-deazaguanosine34 in tRNA + guanine in the intracellular. MNXR63854_i (EC 2.4.2.29), encoded by MetaCyc_GH5Y_146_MONOMER.
- H2O + guanosine ⇌ aldehydo-D-ribose + guanine in the intracellular. MNXR24172_i (EC 3.2.2.1), encoded by MetaCyc_GH5Y_1311_MONOMER or MetaCyc_GH5Y_1831_MONOMER.
- H2O + inosine ⇌ aldehydo-D-ribose + hypoxanthine in the intracellular. MNXR20463_i (EC 3.2.2.2), no gene assigned.
- H2O + cytidine ⇌ aldehydo-D-ribose + cytosine in the intracellular. MNXR5507_i (EC 3.2.2.-), no gene assigned.
- H2O + uridine ⇌ uracil + aldehydo-D-ribose in the intracellular. MNXR6175_i (EC 3.2.2.3), encoded by MetaCyc_GH5Y_1831_MONOMER.
- H2O + adenosine ⇌ adenine + aldehydo-D-ribose in the intracellular. MNXR20082_i (EC 3.2.2.7), no gene assigned.
- H2O + purine ribonucleoside ⇌ aldehydo-D-ribose + purine nucleobase in the intracellular. MNXR37246_i (EC 3.2.2.1), encoded by MetaCyc_GH5Y_1311_MONOMER or MetaCyc_GH5Y_1831_MONOMER.
- H2O + xanthosine ⇌ aldehydo-D-ribose + 9H-xanthine in the intracellular. MNXR24171_i (EC 3.2.2.1), encoded by MetaCyc_GH5Y_1311_MONOMER or MetaCyc_GH5Y_1831_MONOMER.
- H(+) + ADP + D-ribose 5-phosphate ⇌ aldehydo-D-ribose + ATP in the intracellular. MNXR62118_i (EC 2.7.1.15), encoded by MetaCyc_GH5Y_504_MONOMER.
- beta-D-ribose ⇌ aldehydo-D-ribose in the intracellular. MNXR24255_i, no gene assigned.
- 2 H(+) + NADH(2-) + urate ⇌ 9H-xanthine + H2O + NAD(+) in the intracellular. MNXR26379_i (EC 1.17.1.4), no gene assigned.
- 3 H(+) + 2 NADH(2-) + L-histidine zwitterion ⇌ L-histidinol(1+) + H2O + 2 NAD(+) in the intracellular. L-Histidinol:NAD+ oxidoreductase (EC 1.1.1.23), encoded by cpfrc_01365 or MetaCyc_GH5Y_1403_MONOMER.
- H(+) + NADH(2-) + a trans-2-enoyl-[acyl-carrier protein] ⇌ a 2,3,4-saturated fatty acyl-[acp] + NAD(+) in the intracellular. MNXR20330_i (EC 1.3.1.9), no gene assigned.
- a 1,2-diacylglycerol-3-phosphate + holo-[acyl-carrier protein] ⇌ 1-acyl-sn-glycerol 3-phosphate + a 2,3,4-saturated fatty acyl-[acp] in the intracellular. MNXR63931_i (EC 2.3.1.51), encoded by MetaCyc_GH5Y_1456_MONOMER.
- a 1,2-diacylglycerol-3-phosphate + holo-[acyl-carrier protein] ⇌ 1-acyl-sn-glycerol 3-phosphate + acyl-[acyl-carrier protein] in the intracellular. acyl-ACP:1-acyl-sn-glycerol-3-phosphate 2-O-acyltransferase (EC 2.3.1.51), encoded by MetaCyc_GH5Y_1456_MONOMER.
- acyl-[acyl-carrier protein] + a reduced flavodoxin + dioxygen ⇌ a 7-hydroxy-long-chain acyl-[acp]: + an oxidized flavodoxin + H2O in the intracellular. RXN-13835, no gene assigned.
- H2O + dATP + an oxidized flavodoxin ⇌ ATP + a reduced flavodoxin in the intracellular. MNXR24365_i, no gene assigned.
- H2O + dGTP(3-) + an oxidized flavodoxin ⇌ a reduced flavodoxin + GTP in the intracellular. MNXR24366_i, no gene assigned.
- H2O + dCTP(3-) + an oxidized flavodoxin ⇌ a reduced flavodoxin + CTP(3-) in the intracellular. MNXR24363_i, no gene assigned.
- H2O + an oxidized flavodoxin + dUTP(3-) ⇌ UTP (3-) + a reduced flavodoxin in the intracellular. MNXR24364_i, no gene assigned.
- H(+) + an oxidized flavodoxin + NADPH ⇌ a reduced flavodoxin + NADP(+) in the intracellular. MNXR20356_i (EC 1.18.1.2), encoded by MetaCyc_GH5Y_1889_MONOMER.
- 7-oxoheptanoyl-[acyl-carrier-protein]: + an oxidized flavodoxin + H2O ⇌ a pimelyl-[acp] + a reduced flavodoxin + H(+) in the intracellular. RXN-13837, no gene assigned.
- acyl-[acyl-carrier protein] + 2 a reduced flavodoxin + 3 dioxygen ⇌ a pimelyl-[acp] + an n-alkanal + 2 an oxidized flavodoxin + 3 H2O + H(+) in the intracellular. RXN-13834, no gene assigned.
- H(+) + a pimelyl-[acp] + L-alanine zwitterion ⇌ 8-amino-7-oxononanoic acid zwitterion + CO(2) + holo-[acyl-carrier protein] in the intracellular. MNXR37414_i (EC 2.3.1.47), encoded by MetaCyc_GH5Y_1217_MONOMER.
- CO(2) + a 3-oxo-decanoyl-[acp] + holo-[acyl-carrier protein] ⇌ an octanoyl-[acp] + a malonyl-[acp] in the intracellular. MNXR37882_i (EC 2.3.1.41), no gene assigned.
- H(+) + NADH(2-) + a trans oct-2-enoyl-[acp] ⇌ an octanoyl-[acp] + NAD(+) in the intracellular. MNXR23950_i (EC 1.3.1.9), no gene assigned.
- H(+) + an octanoyl-[acp] + malonyl-CoA ⇌ CoA + CO(2) + a 3-oxo-decanoyl-[acp] in the intracellular. MNXR63794_i (EC 2.3.1.41), encoded by MetaCyc_GH5Y_1693_MONOMER.
- H(+) + NADPH + a 3-oxo-decanoyl-[acp] ⇌ NADP(+) + an (R)-3-hydroxydecanoyl-[acp] in the intracellular. MNXR23871_i (EC 1.1.1.100), encoded by MetaCyc_GH5Y_1693_MONOMER.
- H2O + a trans-Δ2-decenoyl-[acp] ⇌ an (R)-3-hydroxydecanoyl-[acp] in the intracellular. MNXR20342_i (EC 4.2.1.59), encoded by MetaCyc_GH5Y_1693_MONOMER.
- 2 H(+) + riboflavin + NADPH ⇌ H(+) + reduced riboflavin + NADP(+) in the intracellular. reduced-riboflavin:NADP+ oxidoreductase (EC 1.5.1.30, 1.5.1.41), encoded by MetaCyc_GH5Y_168_MONOMER.
- H(+) + a cis-vaccen-2-enoyl-[acp] + NADPH ⇌ a cis-vaccenoyl-[acp] + NADP(+) in the intracellular. MNXR23894_i, no gene assigned.
- H(+) + cis-vaccenate + holo-[acyl-carrier protein] ⇌ a cis-vaccenoyl-[acp] + H2O in the intracellular. MNXR37890_i (EC 3.1.2.14), no gene assigned.
- H(+) + a 3-oxo-cis-vaccenoyl-[acp] + NADPH ⇌ a (R)-3-hydroxy-cis-vaccenoyl-[acp] + NADP(+) in the intracellular. MNXR23892_i (EC 1.1.1.100), no gene assigned.
- a (R)-3-hydroxy-cis-vaccenoyl-[acp] ⇌ a cis-vaccen-2-enoyl-[acp] + H2O in the intracellular. MNXR23893_i (EC 4.2.1.59), no gene assigned.
- H(+) + a 3-oxo-cis-Δ7-tetradecenoyl-[acp] + NADPH ⇌ a 3R-hydroxy cis Δ7-tetradecenoyl-[acp] + NADP(+) in the intracellular. MNXR20965_i (EC 1.1.1.100), no gene assigned.
- a 3R-hydroxy cis Δ7-tetradecenoyl-[acp] ⇌ a trans-Δ3-cis-Δ7-tetradecenoyl-[acp] + H2O in the intracellular. MNXR20966_i (EC 4.2.1.59), no gene assigned.
- H(+) + a trans-Δ3-cis-Δ7-tetradecenoyl-[acp] + NADPH ⇌ a cis-Δ7-tetradecenoyl-[acp] + NADP(+) in the intracellular. MNXR20967_i (EC 1.3.1.10), no gene assigned.
- a 3-oxo-cis-Δ9-hexadecenoyl-[acp] + CO(2) + holo-[acyl-carrier protein] ⇌ a cis-Δ7-tetradecenoyl-[acp] + a malonyl-[acp] in the intracellular. MNXR37316_i (EC 2.3.1.41), no gene assigned.
- CO(2) + a 3-oxo-octanoyl-[acp] + holo-[acyl-carrier protein] ⇌ a malonyl-[acp] + a hexanoyl-[acp] in the intracellular. MNXR37881_i (EC 2.3.1.41), no gene assigned.
- CO(2) + a 3-oxo-hexanoyl-[acp] + holo-[acyl-carrier protein] ⇌ a butyryl-[acp] + a malonyl-[acp] in the intracellular. MNXR37880_i (EC 2.3.1.41), no gene assigned.
- H(+) + NADH(2-) + a crotonyl-[acp] ⇌ a butyryl-[acp] + NAD(+) in the intracellular. MNXR23948_i (EC 1.3.1.9), no gene assigned.
- H(+) + a butyryl-[acp] + malonyl-CoA ⇌ CoA + CO(2) + a 3-oxo-hexanoyl-[acp] in the intracellular. MNXR63792_i (EC 2.3.1.41), encoded by MetaCyc_GH5Y_1693_MONOMER.
- H(+) + NADPH + a 3-oxo-hexanoyl-[acp] ⇌ an (R)-3-hydroxyhexanoyl-[acp] + NADP(+) in the intracellular. MNXR23864_i (EC 1.1.1.100), encoded by MetaCyc_GH5Y_1693_MONOMER.
- H2O + a trans hex-2-enoyl-[acp] ⇌ an (R)-3-hydroxyhexanoyl-[acp] in the intracellular. MNXR23865_i (EC 4.2.1.59), no gene assigned.
- H(+) + a 3-oxo-cis-Δ9-hexadecenoyl-[acp] + NADPH ⇌ a 3R-hydroxy cis Δ9-hexadecenoyl-[acp] + NADP(+) in the intracellular. MNXR20969_i (EC 1.1.1.100), no gene assigned.
- a 3R-hydroxy cis Δ9-hexadecenoyl-[acp] ⇌ a trans-Δ3-cis-Δ9-hexadecenoyl-[acp] + H2O in the intracellular. MNXR20970_i (EC 4.2.1.59), no gene assigned.
- H(+) + a trans-Δ3-cis-Δ9-hexadecenoyl-[acp] + NADPH ⇌ NADP(+) + a palmitoleoyl-[acp] in the intracellular. MNXR20971_i (EC 1.3.1.10), no gene assigned.
- a 3-oxo-cis-vaccenoyl-[acp] + CO(2) + holo-[acyl-carrier protein] ⇌ a palmitoleoyl-[acp] + a malonyl-[acp] in the intracellular. MNXR36778_i (EC 2.3.1.179), no gene assigned.
- H2O + a palmitoleoyl-[acp] ⇌ H(+) + holo-[acyl-carrier protein] + palmitoleate in the intracellular. MNXR37888_i (EC 3.1.2.14), no gene assigned.
- a 3-oxo-cis-Δ7-tetradecenoyl-[acp] + CO(2) + holo-[acyl-carrier protein] ⇌ a cis-Δ5-dodecenoyl-[acp] + a malonyl-[acp] in the intracellular. MNXR37315_i (EC 2.3.1.41), no gene assigned.
- H(+) + holo-[acyl-carrier protein] + malonyl-CoA ⇌ CoA + a malonyl-[acp] in the intracellular. MNXR62017_i (EC 2.3.1.39), encoded by MetaCyc_GH5Y_1693_MONOMER.
- CO(2) + an acetoacetyl-[acp] + holo-[acyl-carrier protein] ⇌ acetyl-[acyl-carrier protein] + a malonyl-[acp] in the intracellular. MNXR47463_i (EC 2.3.1.41), encoded by MetaCyc_GH5Y_1693_MONOMER.
- CO(2) + a 3-oxo-myristoyl-[acp] + holo-[acyl-carrier protein] ⇌ a dodecanoyl-[acp] + a malonyl-[acp] in the intracellular. MNXR37884_i (EC 2.3.1.41), encoded by MetaCyc_GH5Y_1693_MONOMER.
- CO(2) + a 3-oxoacyl-[acp] + holo-[acyl-carrier protein] ⇌ a 2,3,4-saturated fatty acyl-[acp] + a malonyl-[acp] in the intracellular. MNXR36837_i (EC 2.3.1.41), encoded by MetaCyc_GH5Y_1693_MONOMER.
- H(+) + a trans-2-enoyl-[acyl-carrier protein] + NADPH ⇌ NADP(+) + a 2,3,4-saturated fatty acyl-[acp] in the intracellular. MNXR20331_i (EC 1.3.1.10), encoded by MetaCyc_GH5Y_1693_MONOMER.
- H(+) + a 3-oxo-stearoyl-[acp] + NADPH ⇌ a (R)-3-hydroxystearoyl-[acp] + NADP(+) in the intracellular. MNXR23932_i (EC 1.1.1.100), no gene assigned.